Cardiolipin synthase (CRLS1, UniProt Q9UJA2) (part 100 of 108)

Organism: Homo sapiens

Reactions catalysed:
PG(i-14:0/a-15:0) + CDP-DG(i-16:0/i-22:0) => CL(i-14:0/a-15:0/i-16:0/i-22:0) + Cytidine monophosphate
PG(i-14:0/a-15:0) + CDP-DG(i-16:0/i-24:0) => CL(i-14:0/a-15:0/i-16:0/i-24:0) + Cytidine monophosphate
PG(i-14:0/a-15:0) + CDP-DG(i-17:0/18:2(9Z,11Z)) => CL(i-14:0/a-15:0/i-17:0/18:2(9Z,11Z)) + Cytidine monophosphate
PG(i-14:0/a-15:0) + CDP-DG(i-17:0/a-13:0) => CL(i-14:0/a-15:0/i-17:0/a-13:0) + Cytidine monophosphate
PG(i-14:0/a-15:0) + CDP-DG(i-17:0/a-15:0) => CL(i-14:0/a-15:0/i-17:0/a-15:0) + Cytidine monophosphate
PG(i-14:0/a-15:0) + CDP-DG(i-17:0/a-17:0) => CL(i-14:0/a-15:0/i-17:0/a-17:0) + Cytidine monophosphate
PG(i-14:0/a-15:0) + CDP-DG(i-17:0/a-21:0) => CL(i-14:0/a-15:0/i-17:0/a-21:0) + Cytidine monophosphate
PG(i-14:0/a-15:0) + CDP-DG(i-17:0/a-25:0) => CL(i-14:0/a-15:0/i-17:0/a-25:0) + Cytidine monophosphate
PG(i-14:0/a-15:0) + CDP-DG(i-17:0/i-12:0) => CL(i-14:0/a-15:0/i-17:0/i-12:0) + Cytidine monophosphate
PG(i-14:0/a-15:0) + CDP-DG(i-17:0/i-13:0) => CL(i-14:0/a-15:0/i-17:0/i-13:0) + Cytidine monophosphate
PG(i-14:0/a-15:0) + CDP-DG(i-17:0/i-14:0) => CL(i-14:0/a-15:0/i-17:0/i-14:0) + Cytidine monophosphate
PG(i-14:0/a-15:0) + CDP-DG(i-17:0/i-15:0) => CL(i-14:0/a-15:0/i-17:0/i-15:0) + Cytidine monophosphate
PG(i-14:0/a-15:0) + CDP-DG(i-17:0/i-16:0) => CL(i-14:0/a-15:0/i-17:0/i-16:0) + Cytidine monophosphate
PG(i-14:0/a-15:0) + CDP-DG(i-17:0/i-17:0) => CL(i-14:0/a-15:0/i-17:0/i-17:0) + Cytidine monophosphate
PG(i-14:0/a-15:0) + CDP-DG(i-17:0/i-18:0) => CL(i-14:0/a-15:0/i-17:0/i-18:0) + Cytidine monophosphate
PG(i-14:0/a-15:0) + CDP-DG(i-17:0/i-19:0) => CL(i-14:0/a-15:0/i-17:0/i-19:0) + Cytidine monophosphate
PG(i-14:0/a-15:0) + CDP-DG(i-17:0/i-20:0) => CL(i-14:0/a-15:0/i-17:0/i-20:0) + Cytidine monophosphate
PG(i-14:0/a-15:0) + CDP-DG(i-17:0/i-21:0) => CL(i-14:0/a-15:0/i-17:0/i-21:0) + Cytidine monophosphate
PG(i-14:0/a-15:0) + CDP-DG(i-17:0/i-22:0) => CL(i-14:0/a-15:0/i-17:0/i-22:0) + Cytidine monophosphate
PG(i-14:0/a-15:0) + CDP-DG(i-17:0/i-24:0) => CL(i-14:0/a-15:0/i-17:0/i-24:0) + Cytidine monophosphate
PG(i-14:0/a-15:0) + CDP-DG(i-18:0/18:2(9Z,11Z)) => CL(i-14:0/a-15:0/i-18:0/18:2(9Z,11Z)) + Cytidine monophosphate
PG(i-14:0/a-15:0) + CDP-DG(i-18:0/a-13:0) => CL(i-14:0/a-15:0/i-18:0/a-13:0) + Cytidine monophosphate
PG(i-14:0/a-15:0) + CDP-DG(i-18:0/a-15:0) => CL(i-14:0/a-15:0/i-18:0/a-15:0) + Cytidine monophosphate
PG(i-14:0/a-15:0) + CDP-DG(i-18:0/a-17:0) => CL(i-14:0/a-15:0/i-18:0/a-17:0) + Cytidine monophosphate
PG(i-14:0/a-15:0) + CDP-DG(i-18:0/a-21:0) => CL(i-14:0/a-15:0/i-18:0/a-21:0) + Cytidine monophosphate
PG(i-14:0/a-15:0) + CDP-DG(i-18:0/a-25:0) => CL(i-14:0/a-15:0/i-18:0/a-25:0) + Cytidine monophosphate
PG(i-14:0/a-15:0) + CDP-DG(i-18:0/i-12:0) => CL(i-14:0/a-15:0/i-18:0/i-12:0) + Cytidine monophosphate
PG(i-14:0/a-15:0) + CDP-DG(i-18:0/i-13:0) => CL(i-14:0/a-15:0/i-18:0/i-13:0) + Cytidine monophosphate
PG(i-14:0/a-15:0) + CDP-DG(i-18:0/i-14:0) => CL(i-14:0/a-15:0/i-18:0/i-14:0) + Cytidine monophosphate
PG(i-14:0/a-15:0) + CDP-DG(i-18:0/i-15:0) => CL(i-14:0/a-15:0/i-18:0/i-15:0) + Cytidine monophosphate
PG(i-14:0/a-15:0) + CDP-DG(i-18:0/i-16:0) => CL(i-14:0/a-15:0/i-18:0/i-16:0) + Cytidine monophosphate
PG(i-14:0/a-15:0) + CDP-DG(i-18:0/i-17:0) => CL(i-14:0/a-15:0/i-18:0/i-17:0) + Cytidine monophosphate
PG(i-14:0/a-15:0) + CDP-DG(i-18:0/i-18:0) => CL(i-14:0/a-15:0/i-18:0/i-18:0) + Cytidine monophosphate
PG(i-14:0/a-15:0) + CDP-DG(i-18:0/i-19:0) => CL(i-14:0/a-15:0/i-18:0/i-19:0) + Cytidine monophosphate
PG(i-14:0/a-15:0) + CDP-DG(i-18:0/i-20:0) => CL(i-14:0/a-15:0/i-18:0/i-20:0) + Cytidine monophosphate
PG(i-14:0/a-15:0) + CDP-DG(i-18:0/i-21:0) => CL(i-14:0/a-15:0/i-18:0/i-21:0) + Cytidine monophosphate
PG(i-14:0/a-15:0) + CDP-DG(i-18:0/i-22:0) => CL(i-14:0/a-15:0/i-18:0/i-22:0) + Cytidine monophosphate
PG(i-14:0/a-15:0) + CDP-DG(i-18:0/i-24:0) => CL(i-14:0/a-15:0/i-18:0/i-24:0) + Cytidine monophosphate
PG(i-14:0/a-15:0) + CDP-DG(i-19:0/18:2(9Z,11Z)) => CL(i-14:0/a-15:0/i-19:0/18:2(9Z,11Z)) + Cytidine monophosphate
PG(i-14:0/a-15:0) + CDP-DG(i-19:0/a-13:0) => CL(i-14:0/a-15:0/i-19:0/a-13:0) + Cytidine monophosphate
PG(i-14:0/a-15:0) + CDP-DG(i-19:0/a-15:0) => CL(i-14:0/a-15:0/i-19:0/a-15:0) + Cytidine monophosphate
PG(i-14:0/a-15:0) + CDP-DG(i-19:0/a-17:0) => CL(i-14:0/a-15:0/i-19:0/a-17:0) + Cytidine monophosphate
PG(i-14:0/a-15:0) + CDP-DG(i-19:0/a-21:0) => CL(i-14:0/a-15:0/i-19:0/a-21:0) + Cytidine monophosphate
PG(i-14:0/a-15:0) + CDP-DG(i-19:0/a-25:0) => CL(i-14:0/a-15:0/i-19:0/a-25:0) + Cytidine monophosphate
PG(i-14:0/a-15:0) + CDP-DG(i-19:0/i-12:0) => CL(i-14:0/a-15:0/i-19:0/i-12:0) + Cytidine monophosphate
PG(i-14:0/a-15:0) + CDP-DG(i-19:0/i-13:0) => CL(i-14:0/a-15:0/i-19:0/i-13:0) + Cytidine monophosphate
PG(i-14:0/a-15:0) + CDP-DG(i-19:0/i-14:0) => CL(i-14:0/a-15:0/i-19:0/i-14:0) + Cytidine monophosphate
PG(i-14:0/a-15:0) + CDP-DG(i-19:0/i-15:0) => CL(i-14:0/a-15:0/i-19:0/i-15:0) + Cytidine monophosphate
PG(i-14:0/a-15:0) + CDP-DG(i-19:0/i-16:0) => CL(i-14:0/a-15:0/i-19:0/i-16:0) + Cytidine monophosphate
PG(i-14:0/a-15:0) + CDP-DG(i-19:0/i-17:0) => CL(i-14:0/a-15:0/i-19:0/i-17:0) + Cytidine monophosphate
PG(i-14:0/a-15:0) + CDP-DG(i-19:0/i-18:0) => CL(i-14:0/a-15:0/i-19:0/i-18:0) + Cytidine monophosphate
PG(i-14:0/a-15:0) + CDP-DG(i-19:0/i-19:0) => CL(i-14:0/a-15:0/i-19:0/i-19:0) + Cytidine monophosphate
PG(i-14:0/a-15:0) + CDP-DG(i-19:0/i-20:0) => CL(i-14:0/a-15:0/i-19:0/i-20:0) + Cytidine monophosphate
PG(i-14:0/a-15:0) + CDP-DG(i-19:0/i-21:0) => CL(i-14:0/a-15:0/i-19:0/i-21:0) + Cytidine monophosphate
PG(i-14:0/a-15:0) + CDP-DG(i-19:0/i-22:0) => CL(i-14:0/a-15:0/i-19:0/i-22:0) + Cytidine monophosphate
PG(i-14:0/a-15:0) + CDP-DG(i-19:0/i-24:0) => CL(i-14:0/a-15:0/i-19:0/i-24:0) + Cytidine monophosphate
PG(i-14:0/a-15:0) + CDP-DG(i-20:0/18:2(9Z,11Z)) => CL(i-14:0/a-15:0/i-20:0/18:2(9Z,11Z)) + Cytidine monophosphate
PG(i-14:0/a-15:0) + CDP-DG(i-20:0/a-13:0) => CL(i-14:0/a-15:0/i-20:0/a-13:0) + Cytidine monophosphate
PG(i-14:0/a-15:0) + CDP-DG(i-20:0/a-15:0) => CL(i-14:0/a-15:0/i-20:0/a-15:0) + Cytidine monophosphate
PG(i-14:0/a-15:0) + CDP-DG(i-20:0/a-17:0) => CL(i-14:0/a-15:0/i-20:0/a-17:0) + Cytidine monophosphate
PG(i-14:0/a-15:0) + CDP-DG(i-20:0/a-21:0) => CL(i-14:0/a-15:0/i-20:0/a-21:0) + Cytidine monophosphate
PG(i-14:0/a-15:0) + CDP-DG(i-20:0/a-25:0) => CL(i-14:0/a-15:0/i-20:0/a-25:0) + Cytidine monophosphate
PG(i-14:0/a-15:0) + CDP-DG(i-20:0/i-12:0) => CL(i-14:0/a-15:0/i-20:0/i-12:0) + Cytidine monophosphate
PG(i-14:0/a-15:0) + CDP-DG(i-20:0/i-13:0) => CL(i-14:0/a-15:0/i-20:0/i-13:0) + Cytidine monophosphate
PG(i-14:0/a-15:0) + CDP-DG(i-20:0/i-14:0) => CL(i-14:0/a-15:0/i-20:0/i-14:0) + Cytidine monophosphate
PG(i-14:0/a-15:0) + CDP-DG(i-20:0/i-15:0) => CL(i-14:0/a-15:0/i-20:0/i-15:0) + Cytidine monophosphate
PG(i-14:0/a-15:0) + CDP-DG(i-20:0/i-16:0) => CL(i-14:0/a-15:0/i-20:0/i-16:0) + Cytidine monophosphate
PG(i-14:0/a-15:0) + CDP-DG(i-20:0/i-17:0) => CL(i-14:0/a-15:0/i-20:0/i-17:0) + Cytidine monophosphate
PG(i-14:0/a-15:0) + CDP-DG(i-20:0/i-18:0) => CL(i-14:0/a-15:0/i-20:0/i-18:0) + Cytidine monophosphate
PG(i-14:0/a-15:0) + CDP-DG(i-20:0/i-19:0) => CL(i-14:0/a-15:0/i-20:0/i-19:0) + Cytidine monophosphate
PG(i-14:0/a-15:0) + CDP-DG(i-20:0/i-20:0) => CL(i-14:0/a-15:0/i-20:0/i-20:0) + Cytidine monophosphate
PG(i-14:0/a-15:0) + CDP-DG(i-20:0/i-21:0) => CL(i-14:0/a-15:0/i-20:0/i-21:0) + Cytidine monophosphate
PG(i-14:0/a-15:0) + CDP-DG(i-20:0/i-22:0) => CL(i-14:0/a-15:0/i-20:0/i-22:0) + Cytidine monophosphate
PG(i-14:0/a-15:0) + CDP-DG(i-20:0/i-24:0) => CL(i-14:0/a-15:0/i-20:0/i-24:0) + Cytidine monophosphate
PG(i-14:0/a-15:0) + CDP-DG(i-21:0/18:2(9Z,11Z)) => CL(i-14:0/a-15:0/i-21:0/18:2(9Z,11Z)) + Cytidine monophosphate
PG(i-14:0/a-15:0) + CDP-DG(i-21:0/a-13:0) => CL(i-14:0/a-15:0/i-21:0/a-13:0) + Cytidine monophosphate
PG(i-14:0/a-15:0) + CDP-DG(i-21:0/a-15:0) => CL(i-14:0/a-15:0/i-21:0/a-15:0) + Cytidine monophosphate
PG(i-14:0/a-15:0) + CDP-DG(i-21:0/a-17:0) => CL(i-14:0/a-15:0/i-21:0/a-17:0) + Cytidine monophosphate
PG(i-14:0/a-15:0) + CDP-DG(i-21:0/a-21:0) => CL(i-14:0/a-15:0/i-21:0/a-21:0) + Cytidine monophosphate
PG(i-14:0/a-15:0) + CDP-DG(i-21:0/a-25:0) => CL(i-14:0/a-15:0/i-21:0/a-25:0) + Cytidine monophosphate
PG(i-14:0/a-15:0) + CDP-DG(i-21:0/i-12:0) => CL(i-14:0/a-15:0/i-21:0/i-12:0) + Cytidine monophosphate
PG(i-14:0/a-15:0) + CDP-DG(i-21:0/i-13:0) => CL(i-14:0/a-15:0/i-21:0/i-13:0) + Cytidine monophosphate
PG(i-14:0/a-15:0) + CDP-DG(i-21:0/i-14:0) => CL(i-14:0/a-15:0/i-21:0/i-14:0) + Cytidine monophosphate
PG(i-14:0/a-15:0) + CDP-DG(i-21:0/i-15:0) => CL(i-14:0/a-15:0/i-21:0/i-15:0) + Cytidine monophosphate
PG(i-14:0/a-15:0) + CDP-DG(i-21:0/i-16:0) => CL(i-14:0/a-15:0/i-21:0/i-16:0) + Cytidine monophosphate
PG(i-14:0/a-15:0) + CDP-DG(i-21:0/i-17:0) => CL(i-14:0/a-15:0/i-21:0/i-17:0) + Cytidine monophosphate
PG(i-14:0/a-15:0) + CDP-DG(i-21:0/i-18:0) => CL(i-14:0/a-15:0/i-21:0/i-18:0) + Cytidine monophosphate
PG(i-14:0/a-15:0) + CDP-DG(i-21:0/i-19:0) => CL(i-14:0/a-15:0/i-21:0/i-19:0) + Cytidine monophosphate
PG(i-14:0/a-15:0) + CDP-DG(i-21:0/i-20:0) => CL(i-14:0/a-15:0/i-21:0/i-20:0) + Cytidine monophosphate
PG(i-14:0/a-15:0) + CDP-DG(i-21:0/i-21:0) => CL(i-14:0/a-15:0/i-21:0/i-21:0) + Cytidine monophosphate
PG(i-14:0/a-15:0) + CDP-DG(i-21:0/i-22:0) => CL(i-14:0/a-15:0/i-21:0/i-22:0) + Cytidine monophosphate
PG(i-14:0/a-15:0) + CDP-DG(i-21:0/i-24:0) => CL(i-14:0/a-15:0/i-21:0/i-24:0) + Cytidine monophosphate
PG(i-14:0/a-15:0) + CDP-DG(i-22:0/18:2(9Z,11Z)) => CL(i-14:0/a-15:0/i-22:0/18:2(9Z,11Z)) + Cytidine monophosphate
PG(i-14:0/a-15:0) + CDP-DG(i-22:0/a-13:0) => CL(i-14:0/a-15:0/i-22:0/a-13:0) + Cytidine monophosphate
PG(i-14:0/a-15:0) + CDP-DG(i-22:0/a-15:0) => CL(i-14:0/a-15:0/i-22:0/a-15:0) + Cytidine monophosphate
PG(i-14:0/a-15:0) + CDP-DG(i-22:0/a-17:0) => CL(i-14:0/a-15:0/i-22:0/a-17:0) + Cytidine monophosphate
PG(i-14:0/a-15:0) + CDP-DG(i-22:0/a-21:0) => CL(i-14:0/a-15:0/i-22:0/a-21:0) + Cytidine monophosphate
PG(i-14:0/a-15:0) + CDP-DG(i-22:0/a-25:0) => CL(i-14:0/a-15:0/i-22:0/a-25:0) + Cytidine monophosphate
PG(i-14:0/a-15:0) + CDP-DG(i-22:0/i-12:0) => CL(i-14:0/a-15:0/i-22:0/i-12:0) + Cytidine monophosphate
PG(i-14:0/a-15:0) + CDP-DG(i-22:0/i-13:0) => CL(i-14:0/a-15:0/i-22:0/i-13:0) + Cytidine monophosphate
PG(i-14:0/a-15:0) + CDP-DG(i-22:0/i-14:0) => CL(i-14:0/a-15:0/i-22:0/i-14:0) + Cytidine monophosphate
PG(i-14:0/a-15:0) + CDP-DG(i-22:0/i-15:0) => CL(i-14:0/a-15:0/i-22:0/i-15:0) + Cytidine monophosphate
PG(i-14:0/a-15:0) + CDP-DG(i-22:0/i-16:0) => CL(i-14:0/a-15:0/i-22:0/i-16:0) + Cytidine monophosphate
PG(i-14:0/a-15:0) + CDP-DG(i-22:0/i-17:0) => CL(i-14:0/a-15:0/i-22:0/i-17:0) + Cytidine monophosphate
PG(i-14:0/a-15:0) + CDP-DG(i-22:0/i-18:0) => CL(i-14:0/a-15:0/i-22:0/i-18:0) + Cytidine monophosphate
PG(i-14:0/a-15:0) + CDP-DG(i-22:0/i-19:0) => CL(i-14:0/a-15:0/i-22:0/i-19:0) + Cytidine monophosphate
PG(i-14:0/a-15:0) + CDP-DG(i-22:0/i-20:0) => CL(i-14:0/a-15:0/i-22:0/i-20:0) + Cytidine monophosphate
PG(i-14:0/a-15:0) + CDP-DG(i-22:0/i-21:0) => CL(i-14:0/a-15:0/i-22:0/i-21:0) + Cytidine monophosphate
PG(i-14:0/a-15:0) + CDP-DG(i-22:0/i-22:0) => CL(i-14:0/a-15:0/i-22:0/i-22:0) + Cytidine monophosphate
PG(i-14:0/a-15:0) + CDP-DG(i-22:0/i-24:0) => CL(i-14:0/a-15:0/i-22:0/i-24:0) + Cytidine monophosphate
PG(i-14:0/a-15:0) + CDP-DG(i-24:0/18:2(9Z,11Z)) => CL(i-14:0/a-15:0/i-24:0/18:2(9Z,11Z)) + Cytidine monophosphate
PG(i-14:0/a-15:0) + CDP-DG(i-24:0/a-13:0) => CL(i-14:0/a-15:0/i-24:0/a-13:0) + Cytidine monophosphate
PG(i-14:0/a-15:0) + CDP-DG(i-24:0/a-15:0) => CL(i-14:0/a-15:0/i-24:0/a-15:0) + Cytidine monophosphate
PG(i-14:0/a-15:0) + CDP-DG(i-24:0/a-17:0) => CL(i-14:0/a-15:0/i-24:0/a-17:0) + Cytidine monophosphate
PG(i-14:0/a-15:0) + CDP-DG(i-24:0/a-21:0) => CL(i-14:0/a-15:0/i-24:0/a-21:0) + Cytidine monophosphate
PG(i-14:0/a-15:0) + CDP-DG(i-24:0/a-25:0) => CL(i-14:0/a-15:0/i-24:0/a-25:0) + Cytidine monophosphate
PG(i-14:0/a-15:0) + CDP-DG(i-24:0/i-12:0) => CL(i-14:0/a-15:0/i-24:0/i-12:0) + Cytidine monophosphate
PG(i-14:0/a-15:0) + CDP-DG(i-24:0/i-13:0) => CL(i-14:0/a-15:0/i-24:0/i-13:0) + Cytidine monophosphate
PG(i-14:0/a-15:0) + CDP-DG(i-24:0/i-14:0) => CL(i-14:0/a-15:0/i-24:0/i-14:0) + Cytidine monophosphate
PG(i-14:0/a-15:0) + CDP-DG(i-24:0/i-15:0) => CL(i-14:0/a-15:0/i-24:0/i-15:0) + Cytidine monophosphate
PG(i-14:0/a-15:0) + CDP-DG(i-24:0/i-16:0) => CL(i-14:0/a-15:0/i-24:0/i-16:0) + Cytidine monophosphate
PG(i-14:0/a-15:0) + CDP-DG(i-24:0/i-17:0) => CL(i-14:0/a-15:0/i-24:0/i-17:0) + Cytidine monophosphate
PG(i-14:0/a-15:0) + CDP-DG(i-24:0/i-18:0) => CL(i-14:0/a-15:0/i-24:0/i-18:0) + Cytidine monophosphate
PG(i-14:0/a-15:0) + CDP-DG(i-24:0/i-19:0) => CL(i-14:0/a-15:0/i-24:0/i-19:0) + Cytidine monophosphate
PG(i-14:0/a-15:0) + CDP-DG(i-24:0/i-20:0) => CL(i-14:0/a-15:0/i-24:0/i-20:0) + Cytidine monophosphate
PG(i-14:0/a-15:0) + CDP-DG(i-24:0/i-21:0) => CL(i-14:0/a-15:0/i-24:0/i-21:0) + Cytidine monophosphate
PG(i-14:0/a-15:0) + CDP-DG(i-24:0/i-22:0) => CL(i-14:0/a-15:0/i-24:0/i-22:0) + Cytidine monophosphate
PG(i-14:0/a-15:0) + CDP-DG(i-24:0/i-24:0) => CL(i-14:0/a-15:0/i-24:0/i-24:0) + Cytidine monophosphate
PG(i-14:0/a-17:0) + CDP-DG(18:2(9Z,11Z)/a-13:0) => CL(i-14:0/a-17:0/18:2(9Z,11Z)/a-13:0) + Cytidine monophosphate
PG(i-14:0/a-17:0) + CDP-DG(18:2(9Z,11Z)/i-12:0) => CL(i-14:0/a-17:0/18:2(9Z,11Z)/i-12:0) + Cytidine monophosphate
PG(i-14:0/a-17:0) + CDP-DG(18:2(9Z,11Z)/i-13:0) => CL(i-14:0/a-17:0/18:2(9Z,11Z)/i-13:0) + Cytidine monophosphate
PG(i-14:0/a-17:0) + CDP-DG(a-13:0/18:2(9Z,11Z)) => CL(i-14:0/a-17:0/a-13:0/18:2(9Z,11Z)) + Cytidine monophosphate
PG(i-14:0/a-17:0) + CDP-DG(a-13:0/a-13:0) => CL(i-14:0/a-17:0/a-13:0/a-13:0) + Cytidine monophosphate
PG(i-14:0/a-17:0) + CDP-DG(a-13:0/a-15:0) => CL(i-14:0/a-17:0/a-13:0/a-15:0) + Cytidine monophosphate
PG(i-14:0/a-17:0) + CDP-DG(a-13:0/a-17:0) => CL(i-14:0/a-17:0/a-13:0/a-17:0) + Cytidine monophosphate
PG(i-14:0/a-17:0) + CDP-DG(a-13:0/a-21:0) => CL(i-14:0/a-17:0/a-13:0/a-21:0) + Cytidine monophosphate
PG(i-14:0/a-17:0) + CDP-DG(a-13:0/a-25:0) => CL(i-14:0/a-17:0/a-13:0/a-25:0) + Cytidine monophosphate
PG(i-14:0/a-17:0) + CDP-DG(a-13:0/i-12:0) => CL(i-14:0/a-17:0/a-13:0/i-12:0) + Cytidine monophosphate
PG(i-14:0/a-17:0) + CDP-DG(a-13:0/i-13:0) => CL(i-14:0/a-17:0/a-13:0/i-13:0) + Cytidine monophosphate
PG(i-14:0/a-17:0) + CDP-DG(a-13:0/i-14:0) => CL(i-14:0/a-17:0/a-13:0/i-14:0) + Cytidine monophosphate
PG(i-14:0/a-17:0) + CDP-DG(a-13:0/i-15:0) => CL(i-14:0/a-17:0/a-13:0/i-15:0) + Cytidine monophosphate
PG(i-14:0/a-17:0) + CDP-DG(a-13:0/i-16:0) => CL(i-14:0/a-17:0/a-13:0/i-16:0) + Cytidine monophosphate
PG(i-14:0/a-17:0) + CDP-DG(a-13:0/i-17:0) => CL(i-14:0/a-17:0/a-13:0/i-17:0) + Cytidine monophosphate
PG(i-14:0/a-17:0) + CDP-DG(a-13:0/i-18:0) => CL(i-14:0/a-17:0/a-13:0/i-18:0) + Cytidine monophosphate
PG(i-14:0/a-17:0) + CDP-DG(a-13:0/i-19:0) => CL(i-14:0/a-17:0/a-13:0/i-19:0) + Cytidine monophosphate
PG(i-14:0/a-17:0) + CDP-DG(a-13:0/i-20:0) => CL(i-14:0/a-17:0/a-13:0/i-20:0) + Cytidine monophosphate
PG(i-14:0/a-17:0) + CDP-DG(a-13:0/i-21:0) => CL(i-14:0/a-17:0/a-13:0/i-21:0) + Cytidine monophosphate
PG(i-14:0/a-17:0) + CDP-DG(a-13:0/i-22:0) => CL(i-14:0/a-17:0/a-13:0/i-22:0) + Cytidine monophosphate
PG(i-14:0/a-17:0) + CDP-DG(a-13:0/i-24:0) => CL(i-14:0/a-17:0/a-13:0/i-24:0) + Cytidine monophosphate
PG(i-14:0/a-17:0) + CDP-DG(a-15:0/18:2(9Z,11Z)) => CL(i-14:0/a-17:0/a-15:0/18:2(9Z,11Z)) + Cytidine monophosphate
PG(i-14:0/a-17:0) + CDP-DG(a-15:0/a-13:0) => CL(i-14:0/a-17:0/a-15:0/a-13:0) + Cytidine monophosphate
PG(i-14:0/a-17:0) + CDP-DG(a-15:0/a-15:0) => CL(i-14:0/a-17:0/a-15:0/a-15:0) + Cytidine monophosphate
PG(i-14:0/a-17:0) + CDP-DG(a-15:0/a-17:0) => CL(i-14:0/a-17:0/a-15:0/a-17:0) + Cytidine monophosphate
PG(i-14:0/a-17:0) + CDP-DG(a-15:0/a-21:0) => CL(i-14:0/a-17:0/a-15:0/a-21:0) + Cytidine monophosphate
PG(i-14:0/a-17:0) + CDP-DG(a-15:0/a-25:0) => CL(i-14:0/a-17:0/a-15:0/a-25:0) + Cytidine monophosphate
PG(i-14:0/a-17:0) + CDP-DG(a-15:0/i-12:0) => CL(i-14:0/a-17:0/a-15:0/i-12:0) + Cytidine monophosphate
PG(i-14:0/a-17:0) + CDP-DG(a-15:0/i-13:0) => CL(i-14:0/a-17:0/a-15:0/i-13:0) + Cytidine monophosphate
PG(i-14:0/a-17:0) + CDP-DG(a-15:0/i-14:0) => CL(i-14:0/a-17:0/a-15:0/i-14:0) + Cytidine monophosphate
PG(i-14:0/a-17:0) + CDP-DG(a-15:0/i-15:0) => CL(i-14:0/a-17:0/a-15:0/i-15:0) + Cytidine monophosphate
PG(i-14:0/a-17:0) + CDP-DG(a-15:0/i-16:0) => CL(i-14:0/a-17:0/a-15:0/i-16:0) + Cytidine monophosphate
PG(i-14:0/a-17:0) + CDP-DG(a-15:0/i-17:0) => CL(i-14:0/a-17:0/a-15:0/i-17:0) + Cytidine monophosphate
PG(i-14:0/a-17:0) + CDP-DG(a-15:0/i-18:0) => CL(i-14:0/a-17:0/a-15:0/i-18:0) + Cytidine monophosphate
PG(i-14:0/a-17:0) + CDP-DG(a-15:0/i-19:0) => CL(i-14:0/a-17:0/a-15:0/i-19:0) + Cytidine monophosphate
PG(i-14:0/a-17:0) + CDP-DG(a-15:0/i-20:0) => CL(i-14:0/a-17:0/a-15:0/i-20:0) + Cytidine monophosphate
PG(i-14:0/a-17:0) + CDP-DG(a-15:0/i-21:0) => CL(i-14:0/a-17:0/a-15:0/i-21:0) + Cytidine monophosphate
PG(i-14:0/a-17:0) + CDP-DG(a-15:0/i-22:0) => CL(i-14:0/a-17:0/a-15:0/i-22:0) + Cytidine monophosphate
PG(i-14:0/a-17:0) + CDP-DG(a-15:0/i-24:0) => CL(i-14:0/a-17:0/a-15:0/i-24:0) + Cytidine monophosphate
PG(i-14:0/a-17:0) + CDP-DG(a-17:0/18:2(9Z,11Z)) => CL(i-14:0/a-17:0/a-17:0/18:2(9Z,11Z)) + Cytidine monophosphate
PG(i-14:0/a-17:0) + CDP-DG(a-17:0/a-13:0) => CL(i-14:0/a-17:0/a-17:0/a-13:0) + Cytidine monophosphate
PG(i-14:0/a-17:0) + CDP-DG(a-17:0/a-15:0) => CL(i-14:0/a-17:0/a-17:0/a-15:0) + Cytidine monophosphate
PG(i-14:0/a-17:0) + CDP-DG(a-17:0/a-17:0) => CL(i-14:0/a-17:0/a-17:0/a-17:0) + Cytidine monophosphate
PG(i-14:0/a-17:0) + CDP-DG(a-17:0/a-21:0) => CL(i-14:0/a-17:0/a-17:0/a-21:0) + Cytidine monophosphate
PG(i-14:0/a-17:0) + CDP-DG(a-17:0/a-25:0) => CL(i-14:0/a-17:0/a-17:0/a-25:0) + Cytidine monophosphate
PG(i-14:0/a-17:0) + CDP-DG(a-17:0/i-12:0) => CL(i-14:0/a-17:0/a-17:0/i-12:0) + Cytidine monophosphate
PG(i-14:0/a-17:0) + CDP-DG(a-17:0/i-13:0) => CL(i-14:0/a-17:0/a-17:0/i-13:0) + Cytidine monophosphate
PG(i-14:0/a-17:0) + CDP-DG(a-17:0/i-14:0) => CL(i-14:0/a-17:0/a-17:0/i-14:0) + Cytidine monophosphate
PG(i-14:0/a-17:0) + CDP-DG(a-17:0/i-15:0) => CL(i-14:0/a-17:0/a-17:0/i-15:0) + Cytidine monophosphate
PG(i-14:0/a-17:0) + CDP-DG(a-17:0/i-16:0) => CL(i-14:0/a-17:0/a-17:0/i-16:0) + Cytidine monophosphate
PG(i-14:0/a-17:0) + CDP-DG(a-17:0/i-17:0) => CL(i-14:0/a-17:0/a-17:0/i-17:0) + Cytidine monophosphate
PG(i-14:0/a-17:0) + CDP-DG(a-17:0/i-18:0) => CL(i-14:0/a-17:0/a-17:0/i-18:0) + Cytidine monophosphate
PG(i-14:0/a-17:0) + CDP-DG(a-17:0/i-19:0) => CL(i-14:0/a-17:0/a-17:0/i-19:0) + Cytidine monophosphate
PG(i-14:0/a-17:0) + CDP-DG(a-17:0/i-20:0) => CL(i-14:0/a-17:0/a-17:0/i-20:0) + Cytidine monophosphate
PG(i-14:0/a-17:0) + CDP-DG(a-17:0/i-21:0) => CL(i-14:0/a-17:0/a-17:0/i-21:0) + Cytidine monophosphate
PG(i-14:0/a-17:0) + CDP-DG(a-17:0/i-22:0) => CL(i-14:0/a-17:0/a-17:0/i-22:0) + Cytidine monophosphate
PG(i-14:0/a-17:0) + CDP-DG(a-17:0/i-24:0) => CL(i-14:0/a-17:0/a-17:0/i-24:0) + Cytidine monophosphate
PG(i-14:0/a-17:0) + CDP-DG(i-12:0/18:2(9Z,11Z)) => CL(i-14:0/a-17:0/i-12:0/18:2(9Z,11Z)) + Cytidine monophosphate
PG(i-14:0/a-17:0) + CDP-DG(i-12:0/a-13:0) => CL(i-14:0/a-17:0/i-12:0/a-13:0) + Cytidine monophosphate
PG(i-14:0/a-17:0) + CDP-DG(i-12:0/a-15:0) => CL(i-14:0/a-17:0/i-12:0/a-15:0) + Cytidine monophosphate
PG(i-14:0/a-17:0) + CDP-DG(i-12:0/a-17:0) => CL(i-14:0/a-17:0/i-12:0/a-17:0) + Cytidine monophosphate
PG(i-14:0/a-17:0) + CDP-DG(i-12:0/a-21:0) => CL(i-14:0/a-17:0/i-12:0/a-21:0) + Cytidine monophosphate
PG(i-14:0/a-17:0) + CDP-DG(i-12:0/a-25:0) => CL(i-14:0/a-17:0/i-12:0/a-25:0) + Cytidine monophosphate
PG(i-14:0/a-17:0) + CDP-DG(i-12:0/i-12:0) => CL(i-14:0/a-17:0/i-12:0/i-12:0) + Cytidine monophosphate
PG(i-14:0/a-17:0) + CDP-DG(i-12:0/i-13:0) => CL(i-14:0/a-17:0/i-12:0/i-13:0) + Cytidine monophosphate
PG(i-14:0/a-17:0) + CDP-DG(i-12:0/i-14:0) => CL(i-14:0/a-17:0/i-12:0/i-14:0) + Cytidine monophosphate
PG(i-14:0/a-17:0) + CDP-DG(i-12:0/i-15:0) => CL(i-14:0/a-17:0/i-12:0/i-15:0) + Cytidine monophosphate
PG(i-14:0/a-17:0) + CDP-DG(i-12:0/i-16:0) => CL(i-14:0/a-17:0/i-12:0/i-16:0) + Cytidine monophosphate
PG(i-14:0/a-17:0) + CDP-DG(i-12:0/i-17:0) => CL(i-14:0/a-17:0/i-12:0/i-17:0) + Cytidine monophosphate
PG(i-14:0/a-17:0) + CDP-DG(i-12:0/i-18:0) => CL(i-14:0/a-17:0/i-12:0/i-18:0) + Cytidine monophosphate
PG(i-14:0/a-17:0) + CDP-DG(i-12:0/i-19:0) => CL(i-14:0/a-17:0/i-12:0/i-19:0) + Cytidine monophosphate
PG(i-14:0/a-17:0) + CDP-DG(i-12:0/i-20:0) => CL(i-14:0/a-17:0/i-12:0/i-20:0) + Cytidine monophosphate
PG(i-14:0/a-17:0) + CDP-DG(i-12:0/i-21:0) => CL(i-14:0/a-17:0/i-12:0/i-21:0) + Cytidine monophosphate
PG(i-14:0/a-17:0) + CDP-DG(i-12:0/i-22:0) => CL(i-14:0/a-17:0/i-12:0/i-22:0) + Cytidine monophosphate
PG(i-14:0/a-17:0) + CDP-DG(i-12:0/i-24:0) => CL(i-14:0/a-17:0/i-12:0/i-24:0) + Cytidine monophosphate
PG(i-14:0/a-17:0) + CDP-DG(i-13:0/18:2(9Z,11Z)) => CL(i-14:0/a-17:0/i-13:0/18:2(9Z,11Z)) + Cytidine monophosphate
PG(i-14:0/a-17:0) + CDP-DG(i-13:0/a-13:0) => CL(i-14:0/a-17:0/i-13:0/a-13:0) + Cytidine monophosphate
PG(i-14:0/a-17:0) + CDP-DG(i-13:0/a-15:0) => CL(i-14:0/a-17:0/i-13:0/a-15:0) + Cytidine monophosphate
PG(i-14:0/a-17:0) + CDP-DG(i-13:0/a-17:0) => CL(i-14:0/a-17:0/i-13:0/a-17:0) + Cytidine monophosphate
PG(i-14:0/a-17:0) + CDP-DG(i-13:0/a-21:0) => CL(i-14:0/a-17:0/i-13:0/a-21:0) + Cytidine monophosphate
PG(i-14:0/a-17:0) + CDP-DG(i-13:0/a-25:0) => CL(i-14:0/a-17:0/i-13:0/a-25:0) + Cytidine monophosphate
PG(i-14:0/a-17:0) + CDP-DG(i-13:0/i-12:0) => CL(i-14:0/a-17:0/i-13:0/i-12:0) + Cytidine monophosphate
PG(i-14:0/a-17:0) + CDP-DG(i-13:0/i-13:0) => CL(i-14:0/a-17:0/i-13:0/i-13:0) + Cytidine monophosphate
PG(i-14:0/a-17:0) + CDP-DG(i-13:0/i-14:0) => CL(i-14:0/a-17:0/i-13:0/i-14:0) + Cytidine monophosphate
PG(i-14:0/a-17:0) + CDP-DG(i-13:0/i-15:0) => CL(i-14:0/a-17:0/i-13:0/i-15:0) + Cytidine monophosphate
PG(i-14:0/a-17:0) + CDP-DG(i-13:0/i-16:0) => CL(i-14:0/a-17:0/i-13:0/i-16:0) + Cytidine monophosphate
PG(i-14:0/a-17:0) + CDP-DG(i-13:0/i-17:0) => CL(i-14:0/a-17:0/i-13:0/i-17:0) + Cytidine monophosphate
PG(i-14:0/a-17:0) + CDP-DG(i-13:0/i-18:0) => CL(i-14:0/a-17:0/i-13:0/i-18:0) + Cytidine monophosphate
PG(i-14:0/a-17:0) + CDP-DG(i-13:0/i-19:0) => CL(i-14:0/a-17:0/i-13:0/i-19:0) + Cytidine monophosphate
PG(i-14:0/a-17:0) + CDP-DG(i-13:0/i-20:0) => CL(i-14:0/a-17:0/i-13:0/i-20:0) + Cytidine monophosphate
PG(i-14:0/a-17:0) + CDP-DG(i-13:0/i-21:0) => CL(i-14:0/a-17:0/i-13:0/i-21:0) + Cytidine monophosphate
PG(i-14:0/a-17:0) + CDP-DG(i-13:0/i-22:0) => CL(i-14:0/a-17:0/i-13:0/i-22:0) + Cytidine monophosphate
PG(i-14:0/a-17:0) + CDP-DG(i-13:0/i-24:0) => CL(i-14:0/a-17:0/i-13:0/i-24:0) + Cytidine monophosphate
PG(i-14:0/a-17:0) + CDP-DG(i-14:0/18:2(9Z,11Z)) => CL(i-14:0/a-17:0/i-14:0/18:2(9Z,11Z)) + Cytidine monophosphate
PG(i-14:0/a-17:0) + CDP-DG(i-14:0/a-13:0) => CL(i-14:0/a-17:0/i-14:0/a-13:0) + Cytidine monophosphate
PG(i-14:0/a-17:0) + CDP-DG(i-14:0/a-15:0) => CL(i-14:0/a-17:0/i-14:0/a-15:0) + Cytidine monophosphate
PG(i-14:0/a-17:0) + CDP-DG(i-14:0/a-17:0) => CL(i-14:0/a-17:0/i-14:0/a-17:0) + Cytidine monophosphate
PG(i-14:0/a-17:0) + CDP-DG(i-14:0/a-21:0) => CL(i-14:0/a-17:0/i-14:0/a-21:0) + Cytidine monophosphate
PG(i-14:0/a-17:0) + CDP-DG(i-14:0/a-25:0) => CL(i-14:0/a-17:0/i-14:0/a-25:0) + Cytidine monophosphate
PG(i-14:0/a-17:0) + CDP-DG(i-14:0/i-12:0) => CL(i-14:0/a-17:0/i-14:0/i-12:0) + Cytidine monophosphate
PG(i-14:0/a-17:0) + CDP-DG(i-14:0/i-13:0) => CL(i-14:0/a-17:0/i-14:0/i-13:0) + Cytidine monophosphate
PG(i-14:0/a-17:0) + CDP-DG(i-14:0/i-14:0) => CL(i-14:0/a-17:0/i-14:0/i-14:0) + Cytidine monophosphate
PG(i-14:0/a-17:0) + CDP-DG(i-14:0/i-15:0) => CL(i-14:0/a-17:0/i-14:0/i-15:0) + Cytidine monophosphate
PG(i-14:0/a-17:0) + CDP-DG(i-14:0/i-16:0) => CL(i-14:0/a-17:0/i-14:0/i-16:0) + Cytidine monophosphate
PG(i-14:0/a-17:0) + CDP-DG(i-14:0/i-17:0) => CL(i-14:0/a-17:0/i-14:0/i-17:0) + Cytidine monophosphate
PG(i-14:0/a-17:0) + CDP-DG(i-14:0/i-18:0) => CL(i-14:0/a-17:0/i-14:0/i-18:0) + Cytidine monophosphate
PG(i-14:0/a-17:0) + CDP-DG(i-14:0/i-19:0) => CL(i-14:0/a-17:0/i-14:0/i-19:0) + Cytidine monophosphate
PG(i-14:0/a-17:0) + CDP-DG(i-14:0/i-20:0) => CL(i-14:0/a-17:0/i-14:0/i-20:0) + Cytidine monophosphate
PG(i-14:0/a-17:0) + CDP-DG(i-14:0/i-21:0) => CL(i-14:0/a-17:0/i-14:0/i-21:0) + Cytidine monophosphate